One subsystem of halo_metacycmodel_60 (Halo-GEM), a genome-scale metabolic model of an organism that the file does not name: 7 reactions and 8 genes.

reaction | equation | compartment | EC | gene rule | PMID
D-alanine-D-alanine ligase;D-alaninemdashD-alanine ligase;D-alanine--D-alanine ligase;D-alanine:D-alanine ligase | ATP + 2 D-alanine -> ADP + D-alanyl-D-alanine + H+ + phosphate | system | 6.3.2.4 | g0353 | -
D-alanyl-D-alanine-adding enzyme;UDP-N-acetylmuramoyl-tripeptide--D-alanyl-D-alanine ligase | ATP + D-alanyl-D-alanine + UDP-N-acetyl-alpha-D-muramoyl-L-alanyl-gamma-D-glutamyl-meso-2,6-diaminopimelate -> ADP + UDP-N-acetyl-alpha-D-muramoyl-L-alanyl-gamma-D-glutamyl-meso-2,6-diaminopimeloyl-D-alanyl-D-alanine + H+ + phosphate | system | 6.3.2.10 | g0359 or g0673 | -
UDP-N-acetyl-alpha-D-muramoyl-L-alanyl-L-glutamate epimerase | ATP + UDP-N-acetyl-alpha-D-muramoyl-L-alanyl-L-glutamate + H2O -> AMP + diphosphate + H+ + UDP-N-acetyl-alpha-D-muramoyl-L-alanyl-D-glutamate | system | - | g2397 | -
UDP-N-acetylmuramoyl-L-alanyl-D-glutamatemdash2,6-diaminopimelate ligase;UDP-N-acetylmuramoyl-L-alanyl-D-glutamate--2,6-diaminopimelate ligase | ATP + meso-diaminopimelate + UDP-N-acetyl-alpha-D-muramoyl-L-alanyl-D-glutamate -> ADP + H+ + phosphate + UDP-N-acetyl-alpha-D-muramoyl-L-alanyl-gamma-D-glutamyl-meso-2,6-diaminopimelate | system | 6.3.2.13 | g0360 | -
UDP-N-acetylglucosamine 1-carboxyvinyltransferase;UDP-N-acetylglucosamine enolpyruvyl transferase | phosphoenolpyruvate + UDP-N-acetyl-alpha-D-glucosamine -> phosphate + UDP-N-acetyl-alpha-D-glucosamine-enolpyruvate | system | 2.5.1.7 | g0383 | -
UDP-N-acetylenolpyruvylglucosamine reductase;UDP-N-acetylenolpyruvoylglucosamine reductase | NADPH + H+ + UDP-N-acetyl-alpha-D-glucosamine-enolpyruvate -> NADP+ + UDP-N-acetyl-alpha-D-muramate | system | 1.3.1.98 | g0332 | -
UDP-N-acetylmuramatemdashL-alanine ligase;UDP-N-acetylmuramate--L-alanine ligase;UDP-N-acetylmuramoyl--L-alanine ligase | ATP + L-alanine + UDP-N-acetyl-alpha-D-muramate -> ADP + UDP-N-acetyl-alpha-D-muramoyl-L-alanine + H+ + phosphate | system | 6.3.2.8 | g0354 | -

Genes: g0353, g2397, g0332, g0383, g0360, g0359, g0673, g0354

Subsystem: UDP-N-acetylmuramoyl-pentapeptide biosynthesis III (meso-diaminopimelate containing)